Phenylpropanoid biosynthesis in Anabaena sp. PCC 7108
Subsystem of Anabaena_sp__PCC_7108_net_KBase_model (jackmeersman/ComputationalBiologyResearch), a genome-scale metabolic model of Anabaena sp. PCC 7108. It holds 5 reactions and 2 genes.
The model file names no subsystems; reactions are grouped by the subsystem or pathway that their identifiers have in BiGG, VMH, KEGG or MetaCyc, so a group may be only a fragment of its pathway.

1. sinapoyl aldehyde:NAD oxidoreductase (rxn05142_c0), EC 1.2.1.68
   H2O + NAD + Sinapaldehyde <=> NADH + 2 H+ + Sinapate  (cytosol_0)
   Genes: kb|g.32082.CDS.1308

2. sinapoyl aldehyde:NADP oxidoreductase (rxn05143_c0), EC 1.2.1.68
   H2O + NADP + Sinapaldehyde <=> NADPH + 2 H+ + Sinapate  (cytosol_0)
   Genes: kb|g.32082.CDS.1308

3. UDPglucose:sinapate D-glucosyltransferase (rxn01713_c0), EC 2.4.1.120, 2.4.1.126
   UDP-glucose + H+ + Sinapate <=> UDP + 1-O-Sinapoyl-beta-D-glucose  (cytosol_0)
   Genes: kb|g.32082.CDS.1800

4. Coniferyl aldehyde:NAD oxidoreductase (rxn03970_c0), EC 1.2.1.68
   H2O + NAD + Ferulaldehyde <=> NADH + 2 H+ + Ferulate  (cytosol_0)
   Genes: kb|g.32082.CDS.1308

5. Coniferyl aldehyde:NADP oxidoreductase (rxn03971_c0), EC 1.2.1.68
   H2O + NADP + Ferulaldehyde <=> NADPH + 2 H+ + Ferulate  (cytosol_0)
   Genes: kb|g.32082.CDS.1308

Genes: kb|g.32082.CDS.1308, kb|g.32082.CDS.1800